Cardiolipin Biosynthesis CL(16:0/i-16:0/i-21:0/23:0) (SMP0208721)

Organism: Homo sapiens
Category: Metabolite Pathway / Metabolic

Description:
Cardiolipin (CL) is an important component of the inner mitochondrial membrane where it constitutes about 20% of the total lipid composition. It is essential for the optimal function of numerous enzymes that are involved in mitochondrial energy metabolism (Wikipedia). Cardiolipin biosynthesis occurs mainly in the mitochondria, but there also exists an alternative synthesis route for CDP-diacylglycerol that takes place in the endoplasmic reticulum. This second route may supplement this pathway. All membrane-localized enzymes are coloured dark green in the image. First, dihydroxyacetone phosphate (or glycerone phosphate) from glycolysis is used by the cytosolic enzyme glycerol-3-phosphate dehydrogenase [NAD(+)] to synthesize sn-glycerol 3-phosphate. Second, the mitochondrial outer membrane enzyme glycerol-3-phosphate acyltransferase esterifies an acyl-group to the sn-1 position of sn-glycerol 3-phosphate to form 1-acyl-sn-glycerol 3-phosphate (lysophosphatidic acid or LPA). Third, the enzyme 1-acyl-sn-glycerol-3-phosphate acyltransferase converts LPA into phosphatidic acid (PA or 1,2-diacyl-sn-glycerol 3-phosphate) by esterifying an acyl-group to the sn-2 position of the glycerol backbone. PA is then transferred to the inner mitochondrial membrane to continue cardiolipin synthesis. Fourth, magnesium-dependent phosphatidate cytidylyltransferase catalyzes the conversion of PA into CDP-diacylglycerol. Fifth, CDP-diacylglycerol--glycerol-3-phosphate 3-phosphatidyltransferase synthesizes phosphatidylglycerophosphate (PGP). Sixth, phosphatidylglycerophosphatase and protein-tyrosine phosphatase dephosphorylates PGP to form phosphatidylglycerol (PG). Last, cardiolipin synthase catalyzes the synthesis of cardiolipin by transferring a phosphatidyl group from a second CDP-diacylglycerol to PG. It requires a divalent metal cation cofactor.

References:
PMID 16678169, PMID 21173190, PMID 22409430, PMID 16460752, PMID 24549054, PMID 7772607, PMID 14702039, PMID 17974005